Pathway: Bacterial secretion system - Burkholderia sp. HB1
KEGG pathway buq03070
Organism: Burkholderia sp. HB1 (Prokaryotes > Bacteria > Betaproteobacteria > Burkholderia)
Genes are placed on KEGG's reference pathway by orthology. The organism may not use every step.
Class: Environmental Information Processing > Membrane transport

Gram-negative bacteria secrete a wide range of proteins whose functions include biogenesis of organelles, such as pilli and flagella, nutrient acquisition, virulence, and efflux of drugs and other toxins. Six distinct secretion systems have been shown to mediate protein export through the inner and outer membranes of Gram-negative bacteria. These pathways are highly conserved throughout the Gram-negative bacterial species. In Gram-positive bacteria, secreted proteins are commonly translocated across the single membrane by the Sec pathway or the two-arginine (Tat) pathway.

Genes:
- AC233_27075: hemolysin D [K11003]
- AC233_27085: peptidase C39 [K11004]
- AC233_33950: secretin [K03219]
- AC233_33980: type III secretion protein [K03222]
- ssaR (AC233_34020): type III secretion system protein SsaR [K03226]
- AC233_34025: aldolase [K03227]
- AC233_33955: type III secretion system protein [K03228]
- AC233_34000: type III secretion system protein HrcU [K03229]
- AC233_34005: hypersensitivity response secretion protein hrcV [K03230]
- fliI (AC233_33965): ATP synthase [K03224; EC 7.4.2.8]
- AC233_34015: type III secretion protein [K03225]
- AC233_33970: type III secretion system protein [K03223]
- AC233_17835: general secretion pathway protein GspD [K02453]
- AC233_17850: general secretion pathway protein GspC [K02452]
- AC233_17845: general secretion pathway protein GspF [K02455]
- AC233_17855: general secretion pathway protein GspG [K02456]
- AC233_17860: general secretion pathway protein GspH [K02457]
- AC233_17865: general secretion pathway protein GspI [K02458]
- AC233_17870: general secretion pathway protein GspJ [K02459]
- AC233_17875: general secretion pathway protein GspK [K02460]
- AC233_17880: general secretion pathway protein GspL [K02461]
- AC233_17885: general secretion pathway protein GspM [K02462]
- AC233_17840: general secretion pathway protein GspE [K02454; EC 7.4.2.8]
- AC233_02330: preprotein translocase subunit SecD [K03072]
- AC233_02325: preprotein translocase subunit SecF [K03074]
- AC233_16745: preprotein translocase subunit SecE [K03073]
- AC233_05370: preprotein translocase subunit SecG [K03075]
- secY (AC233_16575): preprotein translocase subunit SecY [K03076]
- AC233_02335: preprotein translocase subunit YajC [K03210]
- AC233_18010: insertase [K03217]
- secA (AC233_15745): preprotein translocase subunit SecA [K03070; EC 7.4.2.8]
- AC233_01700: cell division protein FtsY [K03110]
- AC233_01530: preprotein translocase subunit SecB [K03071]
- AC233_15635: signal recognition particle [K03106; EC 3.6.5.4]
- tatA (AC233_16205): preprotein translocase subunit SecA [K03116]
- tatB (AC233_16200): preprotein translocase [K03117]
- AC233_16195: twin-arginine protein translocation system subunit TatC [K03118]
- AC233_00165: type VI secretion protein [K11904]
- AC233_22880: type IV secretion protein Rhs [K11904]
- AC233_26060: type IV secretion protein Rhs [K11904]
- AC233_26660: type IV secretion protein Rhs [K11904]
- AC233_27645: type IV secretion protein Rhs [K11904]
- AC233_28790: type IV secretion protein Rhs [K11904]
- AC233_28830: type IV secretion protein Rhs [K11904]
- AC233_29760: type IV secretion protein Rhs [K11904]
- AC233_02750: Hcp family T6SS protein CtsH1 [K11903]
- AC233_29725: hypothetical protein [K11903]
- AC233_30610: hypothetical protein [K11903]
- AC233_02785: type VI secretion protein [K11906]
- AC233_28825: type VI secretion protein [K11906]
- AC233_30590: membrane protein [K11906]
- AC233_28810: type VI secretion protein VasK [K11891]
- AC233_29785: type VI secretion protein [K11891]
- AC233_30650: type VI secretion protein VasK [K11891]
- AC233_02760: DotU family type IV / VI secretion system protein [K11892]
- AC233_28780: hypothetical protein [K11892]
- AC233_29780: membrane protein [K11892]
- AC233_30580: type VI secretion system protein ImpK [K11892]
- AC233_02745: ATPase [K11907]
- AC233_29745: ATPase AAA [K11907]
- AC233_30630: ATPase AAA [K11907]
